AGORA2 Escherichia coli KTE65: Glyoxylate and dicarboxylate metabolism
Organism: Escherichia coli KTE65
20 reactions and 41 genes.

1. 2-Hydroxy-3-oxoadipate glyoxylate-lyase (carboxylating)
   2-Hydroxy-3-oxoadipate + CO2 ⇌ 2-Oxoglutarate + glyoxylate + H+  (cytosol)
   Genes: A1U3_RS13000

2. glyoxalate carboligase, EC 4.1.1.47
   2 glyoxylate + H+ → 2-Hydroxy-3-oxopropanoate + CO2  (cytosol)
   Genes: WP_001331491.1 or A1U3_RS22580
   MetaNetX MNXR2736

3. hydroxypyruvate isomerase, EC 5.3.1.22
   3-hydroxypyruvate ⇌ 2-Hydroxy-3-oxopropanoate  (cytosol)
   Genes: WP_000943566.1 or A1U3_RS22575 or A1U3_RS10475
   MetaNetX MNXR3014

4. tartronate semialdehyde reductase irreversible
   2-Hydroxy-3-oxopropanoate + H+ + NADH → D-glycerate + NAD+  (cytosol)
   Genes: (WP_001363040.1 or WP_000765828.1 or A1U3_RS08120 or A1U3_RS22570) or (A1U3_RS08120 or A1U3_RS22570 or WP_001363040.1 or WP_000765828.1)

5. Glycerate Kinase, EC 2.7.1.165, 2.7.1.31
   ATP + D-glycerate → D-Glycerate 2-phosphate + ADP + H+  (cytosol)
   Genes: A1U3_RS16430 or A1U3_RS12080 or WP_001296097.1
   KEGG R08572; MetaNetX MNXR100329

6. tartronate semialdehyde reductase, NADP, EC 1.1.1.60
   2-Hydroxy-3-oxopropanoate + H+ + NADPH ⇌ D-glycerate + NADP+  (cytosol)
   Genes: (WP_000765828.1 or WP_001363040.1 or A1U3_RS08120 or A1U3_RS22570) or (A1U3_RS22570 or A1U3_RS08120 or WP_001363040.1 or WP_000765828.1)
   MetaNetX MNXR6034

7. Glyoxylate Oxidase
   glyoxylate + H2O + NAD+ → 2 H+ + NADH + oxalate(2-)  (cytosol)
   Genes: WP_000115979.1 or WP_000153502.1 or WP_000997839.1 or WP_001075686.1 or WP_000183978.1
   MetaNetX MNXR100304

8. Glyoxylate synthase, reversible, EC 2.3.3.9
   CoA + H+ + L-malate ⇌ Acetyl-CoA + glyoxylate + H2O  (cytosol)
   Genes: 1182672.3.3226_45.peg or 1182672.3.4327_44.peg
   MetaNetX MNXR3388

9. Formate Dehydrogenase, EC 1.2.1.2
   Formate + NAD+ → CO2 + NADH  (cytosol)
   Genes: A1U3_RS17015 or (A1U3_RS17030 or A1U3_RS17025) or A1U3_RS17020 or A1U3_RS16920 or (A1U3_RS04165 or A1U3_RS04160) or A1U3_RS04175 or A1U3_RS04170 or A1U3_RS04155
   Rhea 15988; KEGG R00519; MetaNetX MNXR99475

10. Glycolaldehyde dehydrogenase, EC 1.2.1.21
   glycolaldehyde + H2O + NAD+ ⇌ glycolate + 2 H+ + NADH  (cytosol)
   Genes: A1U3_RS17265
   MetaNetX MNXR2565

11. Glycolate oxidase, EC 1.1.3.15
   glycolate + O2 → glyoxylate + Hydrogen peroxide  (cytosol)
   Genes: unknown gene and A1U3_RS08885
   Rhea 25314; KEGG R00475; MetaNetX MNXR100338

12. Glycolate oxidase, EC 1.1.3.15
   glycolate + Ubiquinone-8 → glyoxylate + Ubiquinol-8  (cytosol)
   Genes: A1U3_RS08895 and A1U3_RS08885 and A1U3_RS08890
   MetaNetX MNXR55600

13. Glycolate oxidase, EC 1.1.3.15
   glycolate + Menaquinone 8 → glyoxylate + Menaquinol 8  (cytosol)
   Genes: A1U3_RS08895 and A1U3_RS08885 and A1U3_RS08890
   MetaNetX MNXR69173

14. Glycolate oxidase, EC 1.1.3.15
   2-Demethylmenaquinone 8 + glycolate → 2-Demethylmenaquinol 8 + glyoxylate  (cytosol)
   Genes: A1U3_RS08895 and A1U3_RS08885 and A1U3_RS08890
   MetaNetX MNXR69174

15. lacaldehyde reductase (S-propane-1,2-diol forming), EC 1.1.1.77
   H+ + (S)-lactaldehyde + NADH ⇌ (S)-propane-1,2-diol + NAD+  (cytosol)
   Genes: (WP_001363011.1 or A1U3_RS10185) or (A1U3_RS10185 or WP_001363011.1)
   Rhea 15936; KEGG R02258; MetaNetX MNXR95714

16. Phosphoglycolate Phosphatase, EC 3.1.3.18
   2-phosphonatoglycolate(3-) + H2O → glycolate + phosphate  (cytosol)
   Genes: A1U3_RS06905 or WP_001031712.1
   MetaNetX MNXR4193

17. (R,R)-tartrate carboxy-lyase (D-glycerate-forming), irreversible
   H+ + L-tartrate → CO2 + D-glycerate  (cytosol)
   Genes: A1U3_RS0124805 and A1U3_RS0124805

18. L(+)-tartrate dehydratase, EC 4.2.1.32
   L-tartrate → H2O + Oxaloacetate  (cytosol)
   Genes: A1U3_RS08385 or A1U3_RS08390
   MetaNetX MNXR8544

19. tartrate dehydrogenase, EC 1.1.1.93
   NAD+ + L-tartrate ⇌ H+ + NADH + Oxaloglycolate  (cytosol)
   Genes: (A1U3_RS0124805 and A1U3_RS0124805) or A1U3_RS0124805
   MetaNetX MNXR93883

20. meso-Tartaric acid:NAD+ oxidoreductase, EC 1.1.1.93
   NAD+ + meso-Tartrate ⇌ H+ + NADH + Oxaloglycolate  (cytosol)
   Genes: (A1U3_RS0124805 and A1U3_RS0124805) or A1U3_RS0124805
   MetaNetX MNXR7120

Genes: A1U3_RS13000, A1U3_RS17015, A1U3_RS17030, A1U3_RS17025, A1U3_RS17020, A1U3_RS16920, A1U3_RS04165, A1U3_RS04160, A1U3_RS04175, A1U3_RS04170, A1U3_RS04155, A1U3_RS17265, WP_001331491.1, A1U3_RS22580, WP_000115979.1, WP_000153502.1, WP_000997839.1, WP_001075686.1, WP_000183978.1, 1182672.3.3226_45.peg, 1182672.3.4327_44.peg, A1U3_RS16430, A1U3_RS12080, WP_001296097.1, A1U3_RS08885, A1U3_RS08895, A1U3_RS08890, WP_000943566.1, A1U3_RS22575, A1U3_RS10475, WP_001363011.1, A1U3_RS10185, A1U3_RS06905, WP_001031712.1, A1U3_RS0124805, A1U3_RS08385, A1U3_RS08390, WP_001363040.1, WP_000765828.1, A1U3_RS08120, A1U3_RS22570